Chlorocyclohexane and chlorobenzene degradation in Owenweeksia hongkongensis (strain DSM 17368 / JCM 12287 / NRRL B-23963)
Subsystem of Path2Models BMID000000140844, a genome-scale metabolic model of Owenweeksia hongkongensis (strain DSM 17368 / JCM 12287 / NRRL B-23963). It holds 5 reactions and 3 genes.
The model assigns no subsystems; reactions are grouped by the KEGG pathway of their KEGG reaction, so a group may be only a fragment of its pathway. Arrows are two-way because the pipeline did not curate directions.

reaction | equation | compartment | EC | gene rule | PMID
1,3,4,6-tetrachloro-1,4-cyclohexadiene chlorohydrolase | H2O + (3R,6R)-1,3,4,6-tetrachlorocyclohexa-1,4-diene <-> H(+) + 2,4,5-trichlorocyclohexa-2,5-dien-1-ol + Cl(-) | intracellular | 3.8.1.5 | Oweho_0293 | -
R05370 | H2O + 2,4,5-trichlorocyclohexa-2,5-dien-1-ol <-> H(+) + Cl(-) + 2,5-dichloro-2,5-cyclohexadiene-1,4-diol | intracellular | 3.8.1.5 | Oweho_0293 | -
Chloroacetic acid halidohydrolase | H(+) + glycolate + Cl(-) <-> chloroacetate + H2O | intracellular | 3.8.1.10, 3.8.1.2, 3.8.1.3, 3.8.1.9 | Oweho_2503 or MetaCyc_GHWV_2502_MONOMER | -
beta-hexachlorocyclohexane halidohydrolase | H2O + beta-hexachlorocyclohexane <-> H(+) + Cl(-) + beta-2,3,4,5,6-Pentachlorocyclohexanol | intracellular | 3.8.1.5 | Oweho_0293 | -
beta-2,3,4,5,6-Pentachlorocyclohexanol halidohydrolase | H2O + beta-2,3,4,5,6-Pentachlorocyclohexanol <-> H(+) + Cl(-) + beta-2,3,5,6-Tetrachloro-1,4-cyclohexanediol | intracellular | 3.8.1.5 | Oweho_0293 | -